blankName (saracardoso/Metabolic_Models): Xenobiotics metabolism
Organism: Homo sapiens
122 reactions and 98 genes.

reaction | equation | compartment | EC | gene rule | PMID
MAR06992 | benzo[a]pyrene + H+ + NADPH + O2 -> benzo[a]pyrene-9,10-oxide + H2O + NADP+ | cytosol | 1.14.14.1 | CYP3A43 or CYP3A5 or CYP2C18 or CYP1B1 or CYP2C9 or CYP2C8 or CYP1A1 or CYP3A4 or CYP3A7 or CYP2C19 or CYP3A7-CYP3A51P | - Closed in the default model.
MAR06997 | benzo[a]pyrene-9,10-oxide -> 9-hydroxybenzo[a]pyrene | cytosol | - | - | - Closed in the default model.
MAR07000 | 9-hydroxybenzo[a]pyrene + H+ + NADPH + O2 -> 9-hydroxybenzo[a]pyrene-4,5-oxide + H2O + NADP+ | cytosol | 1.14.14.1 | CYP3A43 or CYP3A5 or CYP2C18 or CYP1B1 or CYP2C9 or CYP2C8 or CYP1A1 or CYP3A4 or CYP3A7 or CYP2C19 or CYP3A7-CYP3A51P | - Closed in the default model.
MAR06993 | benzo[a]pyrene + H+ + NADPH + O2 -> benzo[a]pyrene-7,8-oxide + H2O + NADP+ | cytosol | 1.14.14.1 | CYP3A43 or CYP3A5 or CYP2C18 or CYP1B1 or CYP2C9 or CYP2C8 or CYP1A1 or CYP3A4 or CYP3A7 or CYP2C19 or CYP3A7-CYP3A51P | - Closed in the default model.
MAR06996 | benzo[a]pyrene-7,8-oxide + H2O -> benzo[a]pyrene-7,8-diol | cytosol | 3.3.2.9 | EPHX1 | - Closed in the default model.
MAR06998 | benzo[a]pyrene-7,8-diol + GSH + H+ -> 7,8-dihydro-7-hydroxy-8-S-glutathionyl-benzo[a]pyrene + H2O | cytosol | 2.5.1.18 | MGST1 or GSTO2 or GSTP1 or MGST2 or GSTT2 or GSTM1 or GSTM5 or GSTM3 or MGST3 or GSTO1 or GSTM4 or GSTA4 or GSTA3 or GSTA5 or GSTK1 or GSTM2 or GSTA1 or GSTA2 | - Closed in the default model.
MAR06999 | benzo[a]pyrene-7,8-diol + H+ + NADPH + O2 -> benzo[a]pyrene-7,8-dihydrodiol-9,10-oxide + H2O + NADP+ | cytosol | 1.14.14.1 | CYP3A43 or CYP3A5 or CYP2C18 or CYP1B1 or CYP2C9 or CYP2C8 or CYP1A1 or CYP3A4 or CYP3A7 or CYP2C19 or CYP3A7-CYP3A51P | - Closed in the default model.
MAR06994 | benzo[a]pyrene + H+ + NADPH + O2 -> benzo[a]pyrene-4,5-oxide + H2O + NADP+ | cytosol | 1.14.14.1 | CYP3A43 or CYP3A5 or CYP2C18 or CYP1B1 or CYP2C9 or CYP2C8 or CYP1A1 or CYP3A4 or CYP3A7 or CYP2C19 or CYP3A7-CYP3A51P | - Closed in the default model.
MAR06995 | 4,5-dihydro-4-hydroxy-5-S-glutathionyl-benzo[a]pyrene -> benzo[a]pyrene-4,5-oxide + GSH + H+ | cytosol | 2.5.1.18 | MGST1 or GSTO2 or GSTP1 or MGST2 or GSTT2 or GSTM1 or GSTM5 or GSTM3 or MGST3 or GSTO1 or GSTM4 or GSTA4 or GSTA3 or GSTA5 or GSTK1 or GSTM2 or GSTA1 or GSTA2 | - Closed in the default model.
MAR07003 | (1R,2S)-naphthalene 1,2-oxide + GSH -> (1R)-hydroxy-(2R)-glutathionyl-1,2-dihydronaphthalene + H+ | cytosol | 2.5.1.18 | MGST1 or GSTO2 or GSTP1 or MGST2 or GSTT2 or GSTM1 or GSTM5 or GSTM3 or MGST3 or GSTO1 or GSTM4 or GSTA4 or GSTA3 or GSTA5 or GSTK1 or GSTM2 or GSTA1 or GSTA2 | - Closed in the default model.
MAR07013 | (1S,2R)-naphthalene 1,2-oxide + GSH -> (1S)-hydroxy-(2S)-glutathionyl-1,2-dihydronaphthalene + H+ | cytosol | 2.5.1.18 | MGST1 or GSTO2 or GSTP1 or MGST2 or GSTT2 or GSTM1 or GSTM5 or GSTM3 or MGST3 or GSTO1 or GSTM4 or GSTA4 or GSTA3 or GSTA5 or GSTK1 or GSTM2 or GSTA1 or GSTA2 | - Closed in the default model.
MAR07022 | aflatoxin B1-exo-8,9-epoxide + GSH + H+ -> aflatoxin B1-exo-8,9-epoxide-GSH | cytosol | 2.5.1.18 | MGST1 or GSTO2 or GSTP1 or MGST2 or GSTT2 or GSTM1 or GSTM5 or GSTM3 or MGST3 or GSTO1 or GSTM4 or GSTA4 or GSTA3 or GSTA5 or GSTK1 or GSTM2 or GSTA1 or GSTA2 | - Closed in the default model.
MAR07029 | GSH + trichloroethene -> hydrochloride + S-(1,2-dichlorovinyl)glutathione | cytosol | 2.5.1.18 | MGST1 or GSTO2 or GSTP1 or MGST2 or GSTT2 or GSTM1 or GSTM5 or GSTM3 or MGST3 or GSTO1 or GSTM4 or GSTA4 or GSTA3 or GSTA5 or GSTK1 or GSTM2 or GSTA1 or GSTA2 | - Closed in the default model.
MAR07041 | bromobenzene-3,4-oxide + GSH + H+ -> 3,4-dihydro-3-hydroxy-4-S-glutathionyl bromobenzene | cytosol | 2.5.1.18 | MGST1 or GSTO2 or GSTP1 or MGST2 or GSTT2 or GSTM1 or GSTM5 or GSTM3 or MGST3 or GSTO1 or GSTM4 or GSTA4 or GSTA3 or GSTA5 or GSTK1 or GSTM2 or GSTA1 or GSTA2 | - Closed in the default model.
MAR07050 | bromobenzene-2,3-oxide + GSH + H+ -> 2,3-dihydro-2-S-glutathionyl-3-hydroxy bromobenzene | cytosol | 2.5.1.18 | MGST1 or GSTO2 or GSTP1 or MGST2 or GSTT2 or GSTM1 or GSTM5 or GSTM3 or MGST3 or GSTO1 or GSTM4 or GSTA4 or GSTA3 or GSTA5 or GSTK1 or GSTM2 or GSTA1 or GSTA2 | - Closed in the default model.
MAR07079 | 1-nitronaphthalene-5,6-oxide + GSH + H+ -> 1-nitro-5-hydroxy-6-glutathionyl-5,6-dihydronaphthalene | cytosol | 2.5.1.18 | MGST1 or GSTO2 or GSTP1 or MGST2 or GSTT2 or GSTM1 or GSTM5 or GSTM3 or MGST3 or GSTO1 or GSTM4 or GSTA4 or GSTA3 or GSTA5 or GSTK1 or GSTM2 or GSTA1 or GSTA2 | - Closed in the default model.
MAR07080 | 1-nitronaphthalene-5,6-oxide + GSH + H+ -> 1-nitro-5-glutathionyl-6-hydroxy-5,6-dihydronaphthalene | cytosol | 2.5.1.18 | MGST1 or GSTO2 or GSTP1 or MGST2 or GSTT2 or GSTM1 or GSTM5 or GSTM3 or MGST3 or GSTO1 or GSTM4 or GSTA4 or GSTA3 or GSTA5 or GSTK1 or GSTM2 or GSTA1 or GSTA2 | - Closed in the default model.
MAR07083 | 1-nitronaphthalene-7,8-oxide + GSH + H+ -> 1-nitro-7-hydroxy-8-glutathionyl-7,8-dihydronaphthalene | cytosol | 2.5.1.18 | MGST1 or GSTO2 or GSTP1 or MGST2 or GSTT2 or GSTM1 or GSTM5 or GSTM3 or MGST3 or GSTO1 or GSTM4 or GSTA4 or GSTA3 or GSTA5 or GSTK1 or GSTM2 or GSTA1 or GSTA2 | - Closed in the default model.
MAR07084 | 1-nitronaphthalene-7,8-oxide + GSH + H+ -> 1-nitro-7-glutathionyl-8-hydroxy-7,8-dihydronaphthalene | cytosol | 2.5.1.18 | MGST1 or GSTO2 or GSTP1 or MGST2 or GSTT2 or GSTM1 or GSTM5 or GSTM3 or MGST3 or GSTO1 or GSTM4 or GSTA4 or GSTA3 or GSTA5 or GSTK1 or GSTM2 or GSTA1 or GSTA2 | - Closed in the default model.
MAR07089 | 2,2-dichloroacetaldehyde + GSH + H+ -> S-(2,2-dichloro-1-hydroxy)ethyl glutathione | cytosol | 2.5.1.18 | MGST1 or GSTO2 or GSTP1 or MGST2 or GSTT2 or GSTM1 or GSTM5 or GSTM3 or MGST3 or GSTO1 or GSTM4 or GSTA4 or GSTA3 or GSTA5 or GSTK1 or GSTM2 or GSTA1 or GSTA2 | - Closed in the default model.
MAR07100 | 2-bromoacetaldehyde + GSH -> 2 H+ + hydrobromic acid + S-(formylmethyl)glutathione | cytosol | 2.5.1.18 | MGST1 or GSTO2 or GSTP1 or MGST2 or GSTT2 or GSTM1 or GSTM5 or GSTM3 or MGST3 or GSTO1 or GSTM4 or GSTA4 or GSTA3 or GSTA5 or GSTK1 or GSTM2 or GSTA1 or GSTA2 | - Closed in the default model.
MAR07106 | 3 H+ + S-(formylmethyl)glutathione -> S-(2-hydroxyethyl)glutathione | cytosol | - | - | - Closed in the default model.
MAR07103 | 1,2-dibromoethane + GSH -> glutathione episulfonium ion + 2 H+ + 2 hydrobromic acid | cytosol | - | MGST1 or GSTO2 or GSTP1 or MGST2 or GSTT2 or GSTT2B or GSTM1 or GSTM5 or GSTM3 or MGST3 or GSTO1 or GSTM4 or GSTA4 or GSTA3 or GSTA5 or GSTK1 or GSTM2 or GSTA1 or GSTA2 | - Closed in the default model.
MAR07104 | glutathione episulfonium ion + H2O -> S-(2-hydroxyethyl)glutathione | cytosol | - | - | - Closed in the default model.
MAR07001 | H+ + NADPH + naphthalene + O2 -> (1R,2S)-naphthalene 1,2-oxide + H2O + NADP+ | cytosol | 1.14.14.1 | CYP3A43 or CYP3A5 or CYP2C18 or CYP1B1 or CYP2C9 or CYP2C8 or CYP1A1 or CYP3A4 or CYP3A7 or CYP2C19 or CYP3A7-CYP3A51P | - Closed in the default model.
MAR07004 | (1R,2S)-naphthalene 1,2-oxide + H2O -> 1,2-dihydronaphthalene-1,2-diol | cytosol | 3.3.2.9 | EPHX1 | - Closed in the default model.
MAR07005 | 1,2-dihydronaphthalene-1,2-diol + NADP+ -> H+ + NADPH + naphthalene-1,2-diol | cytosol | 1.3.1.20 | DHDH or AKR1C2 or AKR1C1 or AKR1C3 or AKR1C4 | - Closed in the default model.
MAR07006 | naphthalene-1,2-diol -> 1,2-naphthoquinone + 2 H+ | cytosol | - | - | - Closed in the default model.
MAR07007 | 1,2-dihydronaphthalene-1,2-diol + H+ + NADPH + O2 -> 1,2-dihydroxy-3,4-epoxy-1,2,3,4-tetrahydronaphthalene + H2O + NADP+ | cytosol | - | - | - Closed in the default model.
MAR07008 | (1R,2S)-naphthalene 1,2-oxide -> 1-naphthol | cytosol | - | - | - Closed in the default model.
MAR07009 | 1-naphthol + H+ + NADPH + O2 -> 1,4-dihydroxynaphthalene + H2O + NADP+ | cytosol | - | - | - Closed in the default model.
MAR07010 | 1,4-dihydroxynaphthalene -> 1,4-naphthoquinone + 2 H+ | cytosol | - | - | - Closed in the default model.
MAR07011 | (1R,2S)-naphthalene 1,2-oxide -> 2-naphthol | cytosol | - | - | - Closed in the default model.
MAR07012 | 2-naphthol + H+ + NADPH + O2 -> H2O + NADP+ + naphthalene-1,2-diol | cytosol | - | - | - Closed in the default model.
MAR07002 | H+ + NADPH + naphthalene + O2 -> (1S,2R)-naphthalene 1,2-oxide + H2O + NADP+ | cytosol | 1.14.14.1 | CYP3A43 or CYP3A5 or CYP2C18 or CYP1B1 or CYP2C9 or CYP2C8 or CYP1A1 or CYP3A4 or CYP3A7 or CYP2C19 or CYP3A7-CYP3A51P | - Closed in the default model.
MAR07014 | (1S,2R)-naphthalene 1,2-oxide + H2O -> 1,2-dihydronaphthalene-1,2-diol | cytosol | 3.3.2.9 | EPHX1 | - Closed in the default model.
MAR07015 | (1S,2R)-naphthalene 1,2-oxide -> 1-naphthol | cytosol | - | - | - Closed in the default model.
MAR07016 | (1S,2R)-naphthalene 1,2-oxide -> 2-naphthol | cytosol | - | - | - Closed in the default model.
MAR07017 | aflatoxin B1 + H+ + NADPH + O2 -> aflatoxin Q1 + H2O + NADP+ | cytosol | 1.14.14.1 | CYP3A43 or CYP3A5 or CYP2C18 or CYP1B1 or CYP2C9 or CYP2C8 or CYP1A1 or CYP3A4 or CYP3A7 or CYP2C19 | - Closed in the default model.
MAR07018 | aflatoxin B1 + H+ + NADPH + O2 -> aflatoxin M1 + H2O + NADP+ | cytosol | 1.14.14.1 | CYP1A2 | - Closed in the default model.
MAR07019 | aflatoxin M1 + H+ + NADPH + O2 -> aflatoxin M1-8,9-epoxide + H2O + NADP+ | cytosol | 1.14.14.1 | CYP3A43 or CYP3A5 or CYP2C18 or CYP1B1 or CYP2C9 or CYP2C8 or CYP1A1 or CYP3A4 or CYP3A7 or CYP2C19 | - Closed in the default model.
MAR07020 | aflatoxin B1 + H+ + NADPH + O2 -> aflatoxin B1-endo-8,9-epoxide + H2O + NADP+ | cytosol | 1.14.14.1 | CYP1A2 | - Closed in the default model.
MAR07021 | aflatoxin B1 + H+ + NADPH + O2 -> aflatoxin B1-exo-8,9-epoxide + H2O + NADP+ | cytosol | 1.14.14.1 | CYP3A43 or CYP3A5 or CYP2C18 or CYP1B1 or CYP2C9 or CYP2C8 or CYP1A1 or CYP3A4 or CYP3A7 or CYP2C19 or CYP3A7-CYP3A51P | - Closed in the default model.
MAR07023 | aflatoxin B1-exo-8,9-epoxide + H2O -> aflatoxin B1 diol | cytosol | 3.3.2.9 | EPHX1 | - Closed in the default model.
MAR07024 | aflatoxin B1 diol -> aflatoxin B1 dialdehyde + H+ | cytosol | - | - | - Closed in the default model.
MAR07025 | aflatoxin B1 dialdehyde + 2 H+ -> 1,2,3,4-tetrahydro-alpha,7-dihydroxy-beta-(hydroxymethyl)-9-methoxy-3,4-dioxocyclopenta[c][1]benzopyran-6-propanal | cytosol | 1.1.1.11 | AKR7A2 or AKR7A3 | - Closed in the default model.
MAR07026 | 1,2,3,4-tetrahydro-alpha,7-dihydroxy-beta-(hydroxymethyl)-9-methoxy-3,4-dioxocyclopenta[c][1]benzopyran-6-propanal + 3 H+ -> 6-[2,3-dihydroxy-1-(hydroxymethyl)propyl]-1,2-dihydro-7-hydroxy-9-methoxy-cyclopenta[c][1]benzopyran-3,4-dione | cytosol | 1.1.1.11 | AKR7A2 or AKR7A3 | - Closed in the default model.
MAR07027 | aflatoxin B1 dialdehyde + 2 H+ -> alpha-(1,2-dihydroxyethyl)-1,2,3,4-tetrahydro-7-hydroxy-9-methoxy-3,4-dioxocyclopenta[c][1]benzopyran-6-acetaldehyde | cytosol | 1.1.1.11 | AKR7A2 or AKR7A3 | - Closed in the default model.
MAR07028 | alpha-(1,2-dihydroxyethyl)-1,2,3,4-tetrahydro-7-hydroxy-9-methoxy-3,4-dioxocyclopenta[c][1]benzopyran-6-acetaldehyde + 3 H+ -> 6-[2,3-dihydroxy-1-(hydroxymethyl)propyl]-1,2-dihydro-7-hydroxy-9-methoxy-cyclopenta[c][1]benzopyran-3,4-dione | cytosol | 1.1.1.11 | AKR7A2 or AKR7A3 | - Closed in the default model.
MAR07030 | H+ + NADPH + O2 + trichloroethene -> H2O + NADP+ + TAG epoxide | cytosol | 1.14.14.1 | CYP3A43 or CYP3A5 or CYP2C18 or CYP1B1 or CYP2C9 or CYP2C8 or CYP1A1 or CYP3A4 or CYP3A7 or CYP2C19 or CYP3A7-CYP3A51P | - Closed in the default model.
MAR07031 | TAG epoxide -> dichloroacetyl chloride | cytosol | - | - | - Closed in the default model.
MAR07032 | dichloroacetyl chloride + 2 NADPH + O2 -> chloride + dichloroacetate + H2O + 2 NADP+ | cytosol | - | - | - Closed in the default model.
MAR07033 | H+ + NADPH + O2 + trichloroethene -> chloral + H2O + NADP+ | cytosol | 1.14.14.1 | CYP3A43 or CYP3A5 or CYP2C18 or CYP1B1 or CYP2C9 or CYP2C8 or CYP1A1 or CYP3A4 or CYP3A7 or CYP2C19 or CYP3A7-CYP3A51P | - Closed in the default model.
MAR07034 | chloral + H2O -> chloral hydrate | cytosol | - | - | - Closed in the default model.
MAR07035 | chloral hydrate + NAD+ -> 2 H+ + NADH + trichloroacetate | cytosol | 1.2.1.5 | ALDH3B1 or ALDH3A1 or ALDH3B2 or ALDH1A3 | - Closed in the default model.
MAR07037 | NADPH + trichloroacetate -> chloride + dichloroacetate + NADP+ | cytosol | - | - | - Closed in the default model.
MAR07038 | chloral hydrate + H+ + NADH -> H2O + NAD+ + trichloroethanol | cytosol | 1.1.1.1 | ADHFE1 or ADH6 or ADH1A or ADH7 or ADH1B or ADH5 or ADH4 or ADH1C | - Closed in the default model.
MAR07036 | H+ + 2 NADPH + 2 O2 + trichloroethanol -> 3 H2O + 2 NADP+ + trichloroacetate | cytosol | 1.14.14.1 | CYP3A43 or CYP3A5 or CYP2C18 or CYP1B1 or CYP2C9 or CYP2C8 or CYP1A1 or CYP3A4 or CYP3A7 or CYP2C19 or CYP3A7-CYP3A51P | - Closed in the default model.
MAR07039 | trichloroethanol + UDP-glucuronate -> H+ + trichloroethanol glucuronide + UDP | cytosol | 2.4.1.17 | UGT2B10 or UGT2A3 or UGT2B28 or UGT3A1 or UGT2B4 or UGT1A6 or UGT3A2 or UGT2B7 or UGT2A1 or UGT2B15 or UGT2B17 or UGT2B11 or UGT1A5 or UGT1A9 or UGT1A1 or UGT1A8 or UGT1A10 or UGT1A3 or UGT1A7 or UGT1A4 | - Closed in the default model.
MAR07040 | bromobenzene + H+ + NADPH + O2 -> bromobenzene-3,4-oxide + H2O + NADP+ | cytosol | 1.14.14.1 | CYP3A43 or CYP3A5 or CYP2C18 or CYP1B1 or CYP2C9 or CYP2C8 or CYP1A1 or CYP3A4 or CYP3A7 or CYP2C19 or CYP3A7-CYP3A51P | - Closed in the default model.
MAR07042 | bromobenzene-3,4-oxide + H2O -> bromobenzene-3,4-dihydrodiol | cytosol | 3.3.2.9 | EPHX1 | - Closed in the default model.
MAR07047 | bromobenzene-3,4-dihydrodiol -> 4-bromocatechol + 2 H+ | cytosol | - | - | - Closed in the default model.
MAR07046 | 4-bromocatechol -> 4-bromo-3,5-cyclohexadiene-1,2-dione + 2 H+ | cytosol | - | - | - Closed in the default model.
MAR07043 | bromobenzene-3,4-oxide -> 4-bromophenol | cytosol | - | - | - Closed in the default model.
MAR07044 | 4-bromophenol + H+ + NADPH + O2 -> 4-bromophenol-2,3-epoxide + H2O + NADP+ | cytosol | 1.14.14.1 | CYP2E1 | - Closed in the default model.
MAR07045 | 4-bromophenol-2,3-epoxide -> 4-bromocatechol | cytosol | - | - | - Closed in the default model.
MAR07048 | bromobenzene + H+ + NADPH + O2 -> bromobenzene-2,3-oxide + H2O + NADP+ | cytosol | 1.14.14.1 | CYP3A43 or CYP3A5 or CYP2C18 or CYP1B1 or CYP2C9 or CYP2C8 or CYP1A1 or CYP3A4 or CYP3A7 or CYP2C19 or CYP3A7-CYP3A51P | - Closed in the default model.
MAR07049 | 2-bromophenol -> bromobenzene-2,3-oxide | cytosol | - | - | - Closed in the default model.
MAR07052 | 7,12-dimethylbenz[a]anthracene + H+ + NADPH + O2 -> 1a,11b-dihydro-4,9-dimethylbenz[a]anthra[3,4-b]oxirene + H2O + NADP+ | cytosol | 1.14.14.1 | CYP1B1 | - Closed in the default model.
MAR07055 | 1a,11b-dihydro-4,9-dimethylbenz[a]anthra[3,4-b]oxirene + H2O -> trans-3,4-dihydro-3,4-dihydroxy-7,12-dimethylbenz[a]anthracene | cytosol | 3.3.2.9 | EPHX1 | - Closed in the default model.
MAR07056 | H+ + NADPH + O2 + trans-3,4-dihydro-3,4-dihydroxy-7,12-dimethylbenz[a]anthracene -> (1aalpha,2beta,3alpha,11calpha)-1a,2,3,11c-tetrahydro-6,11-dimethylbenzo[6,7]phenanthro[3,4-b]oxirene-2,3-diol + H2O + NADP+ | cytosol | 1.14.14.1 | CYP3A43 or CYP3A5 or CYP2C18 or CYP1B1 or CYP2C9 or CYP2C8 or CYP1A1 or CYP3A4 or CYP3A7 or CYP2C19 or CYP3A7-CYP3A51P | - Closed in the default model.
MAR07053 | 7,12-dimethylbenz[a]anthracene + H+ + NADPH + O2 -> 7-hydroxymethyl-12-methylbenz[a]anthracene + H2O + NADP+ | cytosol | 1.14.14.1 | CYP3A43 or CYP3A5 or CYP2C18 or CYP1B1 or CYP2C9 or CYP2C8 or CYP1A1 or CYP3A4 or CYP3A7 or CYP2C19 | - Closed in the default model.
MAR07057 | 7-hydroxymethyl-12-methylbenz[a]anthracene + PAPS -> 7-hydroxymethyl-12-methylbenz[a]anthracene sulfate + PAP | cytosol | 2.8.2.14 | SULT2A1 | - Closed in the default model.
MAR07054 | 7,12-dimethylbenz[a]anthracene + H+ + NADPH + O2 -> 7,12-dimethylbenz[a]anthracene 5,6-oxide + H2O + NADP+ | cytosol | 1.14.14.1 | CYP3A43 or CYP3A5 or CYP2C18 or CYP1B1 or CYP2C9 or CYP2C8 or CYP1A1 or CYP3A4 or CYP3A7 or CYP2C19 or CYP3A7-CYP3A51P | - Closed in the default model.
MAR07058 | 7,12-dimethylbenz[a]anthracene 5,6-oxide + H2O -> trans-5,6-dihydro-5,6-dihydroxy-7,12-dimethylbenz[a]anthracene | cytosol | 3.3.2.9 | EPHX1 | - Closed in the default model.
MAR07059 | 4-(n-nitrosomethylamino)-1-(3-pyridyl)-1-butanone + H+ + NADPH -> 4-(methylnitrosamino)-1-(3-pyridyl)-1-butanol + NADP+ | cytosol | 1.1.1.146, 1.1.1.184, 1.3.1.20 | DHDH or HSD11B1 or AKR1C2 or CBR1 or CBR3 or AKR1C1 or AKR1C3 or AKR1C4 | - Closed in the default model.
MAR07063 | 4-(methylnitrosamino)-1-(3-pyridyl)-1-butanol + H+ + NADPH + O2 -> 1-(methylnitrosoamino)-4-(3-pyridinyl)-1,4-butanediol + H2O + NADP+ | cytosol | - | CYP2A13 | - Closed in the default model.
MAR07073 | 1-(methylnitrosoamino)-4-(3-pyridinyl)-1,4-butanediol -> 5-(3-pyridyl)-2-hydroxytetrahydrofuran + N-nitrosomethanamine | cytosol | - | - | - Closed in the default model.
MAR07074 | 5-(3-pyridyl)-2-hydroxytetrahydrofuran + NADPH + O2 -> gamma-hydroxy-3-pyridinebutanoate + H2O + NADP+ | cytosol | - | - | - Closed in the default model.
MAR07064 | 4-(methylnitrosamino)-1-(3-pyridyl)-1-butanol + H+ + NADPH + O2 -> alpha-[3-[(hydroxymethyl)nitrosoamino]propyl]-3-pyridinemethanol + H2O + NADP+ | cytosol | - | CYP2A13 | - Closed in the default model.
MAR07077 | alpha-[3-[(hydroxymethyl)nitrosoamino]propyl]-3-pyridinemethanol -> alpha-[3-(nitrosoamino)propyl]-3-pyridinemethanol + formaldehyde | cytosol | - | - | - Closed in the default model.
MAR07075 | alpha-[3-(nitrosoamino)propyl]-3-pyridinemethanol -> 1-(3-pyridinyl)-1,4-butanediol + nitrogen | cytosol | - | - | - Closed in the default model.
MAR07076 | 1-(3-pyridinyl)-1,4-butanediol + NADPH + O2 -> gamma-hydroxy-3-pyridinebutanoate + 2 H+ + H2O + NADP+ | cytosol | - | - | - Closed in the default model.
MAR07065 | 4-(methylnitrosamino)-1-(3-pyridyl)-1-butanol + UDP-glucuronate -> 4-(methylnitrosamino)-1-(3-pyridyl)-1-butanol glucuronide + UDP | cytosol | 2.4.1.17 | UGT2B10 or UGT2A3 or UGT2B28 or UGT3A1 or UGT2B4 or UGT1A6 or UGT3A2 or UGT2B7 or UGT2A1 or UGT2B15 or UGT2B17 or UGT2B11 or UGT1A5 or UGT1A9 or UGT1A1 or UGT1A8 or UGT1A10 or UGT1A3 or UGT1A7 or UGT1A4 | - Closed in the default model.
MAR07066 | 4-(methylnitrosamino)-1-(3-pyridyl)-1-butanol + UDP-glucuronate -> NNAL-N-glucuronide + UDP | cytosol | 2.4.1.17 | UGT2B10 or UGT2A3 or UGT2B28 or UGT3A1 or UGT2B4 or UGT1A6 or UGT3A2 or UGT2B7 or UGT2A1 or UGT2B15 or UGT2B17 or UGT2B11 or UGT1A5 or UGT1A9 or UGT1A1 or UGT1A8 or UGT1A10 or UGT1A3 or UGT1A7 or UGT1A4 | - Closed in the default model.
MAR07067 | 4-(methylnitrosamino)-1-(3-pyridyl)-1-butanol + H+ + NADPH + O2 -> 4-(methylnitrosamino)-1-(3-pyridyl-N-oxide)-1-butanol + H2O + NADP+ | cytosol | - | - | - Closed in the default model.
MAR07060 | 4-(n-nitrosomethylamino)-1-(3-pyridyl)-1-butanone + H+ + NADPH + O2 -> 4-[(hydroxymethyl)nitrosoamino]-1-(3-pyridinyl)-1-butanone + H2O + NADP+ | cytosol | 1.14.14.1 | CYP3A43 or CYP3A5 or CYP2C18 or CYP1B1 or CYP2C9 or CYP2C8 or CYP1A1 or CYP3A4 or CYP3A7 or CYP2C19 or CYP3A7-CYP3A51P | - Closed in the default model.
MAR07068 | 4-[(hydroxymethyl)nitrosoamino]-1-(3-pyridinyl)-1-butanone -> 4-(nitrosoamino)-1-(3-pyridinyl)-1-butanone + formaldehyde | cytosol | - | - | - Closed in the default model.
MAR07069 | 4-(nitrosoamino)-1-(3-pyridinyl)-1-butanone -> 4-hydroxy-1-(3-pyridinyl)-1-butanone + nitrogen | cytosol | - | - | - Closed in the default model.
MAR07070 | 4-hydroxy-1-(3-pyridinyl)-1-butanone + NADPH + O2 -> 3-succinoylpyridine + H+ + H2O + NADP+ | cytosol | - | - | - Closed in the default model.
MAR07061 | 4-(n-nitrosomethylamino)-1-(3-pyridyl)-1-butanone + H+ + NADPH + O2 -> 4-hydroxy-4-(methylnitrosoamino)-1-(3-pyridinyl)-1-butanone + H2O + NADP+ | cytosol | 1.14.14.1 | CYP2D6 or CYP2E1 or CYP2A13 or CYP2A7 or CYP2A6 | - Closed in the default model.
MAR07071 | 4-hydroxy-4-(methylnitrosoamino)-1-(3-pyridinyl)-1-butanone -> 4-oxo-1-(3-pyridyl)-1-butanone + N-nitrosomethanamine | cytosol | - | - | - Closed in the default model.
MAR07072 | 4-oxo-1-(3-pyridyl)-1-butanone + H+ + NADPH + O2 -> 3-succinoylpyridine + H2O + NADP+ | cytosol | - | - | - Closed in the default model.
MAR07062 | 4-(n-nitrosomethylamino)-1-(3-pyridyl)-1-butanone + H+ + NADPH + O2 -> 4-(methylnitrosamino)-1-(1-oxido-3-pyridinyl)-1-butanone + H2O + NADP+ | cytosol | - | - | - Closed in the default model.
MAR07078 | 1-nitronaphthalene + 2 H+ + NADPH + O2 -> 1-nitronaphthalene-5,6-oxide + H2O + NADP+ | cytosol | 1.14.14.1 | CYP3A43 or CYP3A5 or CYP2C18 or CYP1B1 or CYP2C9 or CYP2C8 or CYP1A1 or CYP3A4 or CYP3A7 or CYP2C19 or CYP3A7-CYP3A51P | - Closed in the default model.
MAR07081 | 1-nitronaphthalene-5,6-oxide + H2O -> 1-nitro-5,6-dihydroxy-dihydronaphthalene | cytosol | 3.3.2.9 | EPHX1 | - Closed in the default model.
MAR07082 | 1-nitronaphthalene + 2 H+ + NADPH + O2 -> 1-nitronaphthalene-7,8-oxide + H2O + NADP+ | cytosol | 1.14.14.1 | CYP3A43 or CYP3A5 or CYP2C18 or CYP1B1 or CYP2C9 or CYP2C8 or CYP1A1 or CYP3A4 or CYP3A7 or CYP2C19 or CYP3A7-CYP3A51P | - Closed in the default model.
MAR07085 | 1-nitronaphthalene + 3 H+ -> 1-nitrosonaphthalene + H2O | cytosol | - | - | - Closed in the default model.
MAR07086 | 1-nitrosonaphthalene + 2 H+ -> N-hydroxy-1-aminonaphthalene | cytosol | - | - | - Closed in the default model.
MAR07087 | 2 H+ + N-hydroxy-1-aminonaphthalene -> 1-naphthylamine + H2O | cytosol | - | - | - Closed in the default model.
MAR07088 | 1,1-dichloroethylene + H+ + NADPH + O2 -> 2,2-dichloroacetaldehyde + H2O + NADP+ | cytosol | 1.14.14.1 | CYP3A43 or CYP3A5 or CYP2C18 or CYP1B1 or CYP2C9 or CYP2C8 or CYP1A1 or CYP3A4 or CYP3A7 or CYP2C19 or CYP3A7-CYP3A51P | - Closed in the default model.
MAR07090 | 2,2-dichloroacetaldehyde + H2O -> 2,2-dichloro-1,1-ethanediol | cytosol | - | - | - Closed in the default model.
MAR07099 | 1,2-dibromoethane + NADPH + O2 -> 2-bromoacetaldehyde + H2O + hydrobromic acid + NADP+ | cytosol | 1.14.14.1 | CYP2E1 | - Closed in the default model.
MAR07688 | PAPS + PNP -> 4-nitrophenyl-sulfate + H+ + PAP | cytosol | 2.8.2.1 | SULT1A1 or SULT1A2 or SULT1A4 or SULT1A3 | - Closed in the default model.
MAR08032 | debrisoquin + H+ + NADPH + O2 -> 4-hydroxy-debrisoquine + H2O + NADP+ | cytosol | 1.14.13.- | CYP2C9 or CYP2C19 | -
MAR08034 | H+ + NADPH + O2 + PNP -> 4-nitrocatechol + H2O + NADP+ | cytosol | 1.14.13.- | CYP2E1 | - Closed in the default model.
MAR08036 | H+ + lauric acid + NADPH + O2 -> 12-hydroxydodecanoic acid + H2O + NADP+ | cytosol | 1.14.15.3 | CYP4A22 or CYP4A11 | -
MAR08037 | H+ + myristic acid + NADPH + O2 -> 14-hydroxytetradecanoic acid + H2O + NADP+ | cytosol | 1.14.15.3 | CYP4A22 or CYP4A11 | -
MAR08038 | H+ + NADPH + O2 + palmitate -> 16-hydroxyhexadecanoic acid + H2O + NADP+ | cytosol | 1.14.15.3 | CYP4A22 or CYP4A11 | -
MAR08040 | coumarin + H+ + NADPH + O2 -> H2O + NADP+ + umbelliferone | cytosol | 1.14.14.1 | CYP2A13 or CYP2A7 or CYP2A6 | - Closed in the default model.
MAR08043 | antipyrine + H+ + NADPH + 0.5 O2 -> edaravone + methanol + NADP+ | cytosol | 1.14.14.1 | CYP2C18 | -
MAR08046 | H+ + NADPH + O2 + omeprazole -> 5-hydroxy-omeprazole + H2O + NADP+ | cytosol | 1.14.13.- | CYP2C19 | -
MAR08049 | H+ + NADPH + O2 + paclitaxel -> 6-hydroxypaclitaxel + H2O + NADP+ | cytosol | 1.14.14.1 | CYP2C8 | - Closed in the default model.
MAR08052 | H+ + NADPH + O2 + tolbutamide -> 4-hydroxy-tolbutamide + H2O + NADP+ | cytosol | 1.14.13.- | CYP2C9 | - Closed in the default model.
MAR08055 | H+ + NADPH + nifedipine + O2 -> H2O + hydroxy-nifedipine + NADP+ | cytosol | 1.14.13.32 | CYP3A4 | - Closed in the default model.
MAR08059 | ebastine + H+ + NADPH + O2 -> H2O + hydroxylated-ebastine + NADP+ | endoplasmic reticulum | 1.14.14.1 | CYP4F12 | - Closed in the default model.
MAR08596 | H+ + limonene + NADPH + O2 -> (-)-trans-carveol + H2O + NADP+ | cytosol | 1.14.13.80 | CYP2C9 or CYP2C19 | -
MAR08598 | H+ + limonene + NADPH + O2 -> H2O + NADP+ + perillyl alcohol | cytosol | - | CYP2C9 or CYP2C19 | - Closed in the default model.
MAR08601 | (+)-alpha-pinene + H+ + NADPH + O2 -> alpha-pinene-oxide + H2O + NADP+ | cytosol | - | CYP2C9 or CYP2C19 | - Closed in the default model.
MAR09569 | 4-nitrophenyl-phosphate + H2O -> Pi + PNP | extracellular | 3.1.3.1, 3.1.3.2, 3.1.3.41 | ALDH3B1 or ACP3 or ACP5 or ACP2 or ACP4 or ACP1 or PXYLP1 or ALPL or ACP6 or ALPP or ALPG or ALPI or ALDH1A3 | 11797369, 1730777, 388794 Closed in the default model.
Boundary reactions, extracellular, closed by default: lovastatin-hydroxyacid form; pitavastatin-M13.

Genes: CYP3A43, CYP3A5, CYP2C18, CYP1B1, CYP2C9, CYP2C8, CYP1A1, CYP3A4, CYP3A7, CYP2C19, CYP3A7-CYP3A51P, MGST1, GSTO2, GSTP1, MGST2, GSTT2, GSTM1, GSTM5, GSTM3, MGST3, GSTO1, GSTM4, GSTA4, GSTA3, GSTA5, GSTK1, GSTM2, GSTA1, GSTA2, EPHX1, DHDH, AKR1C2, AKR1C1, AKR1C3, AKR1C4, CYP1A2, AKR7A2, AKR7A3, ALDH3B1, ALDH3A1, ALDH3B2, ALDH1A3, ADHFE1, ADH6, ADH1A, ADH7, ADH1B, ADH5, ADH4, ADH1C, UGT2B10, UGT2A3, UGT2B28, UGT3A1, UGT2B4, UGT1A6, UGT3A2, UGT2B7, UGT2A1, UGT2B15, UGT2B17, UGT2B11, UGT1A5, UGT1A9, UGT1A1, UGT1A8, UGT1A10, UGT1A3, UGT1A7, UGT1A4, CYP2E1, SULT2A1, HSD11B1, CBR1, CBR3, CYP2D6, CYP2A13, CYP2A7, CYP2A6, GSTT2B, SULT1A1, SULT1A2, SULT1A4, SULT1A3, CYP4A22, CYP4A11, CYP4F12, ACP3, ACP5, ACP2, ACP4, ACP1, PXYLP1, ALPL, ACP6, ALPP, ALPG, ALPI